Anaplerotic Reactions in an organism or community that the file does not name
Subsystem of NT5072 (franciscozorrilla/melanie_screen_GEMs), a genome-scale metabolic model of an organism or community that the file does not name. It holds 3 reactions and 4 genes.
The model file names no subsystems; reactions are grouped by the subsystem or pathway that their identifiers have in BiGG, VMH, KEGG or MetaCyc, so a group may be only a fragment of its pathway.

1. Malic enzyme (NAD), EC 1.1.1.39
   L-Malate + Nicotinamide adenine dinucleotide → CO2 + Nicotinamide adenine dinucleotide - reduced + Pyruvate  (cytosol)
   Genes: NZ_JVGP01000012_1_64

2. Inorganic diphosphatase, EC 3.6.1.1
   H2O + Diphosphate → H+ + 2 Phosphate  (cytosol)
   Genes: NZ_JVGP01000026_1_10 or NZ_JVGP01000033_1_132

3. Phosphoenolpyruvate carboxylase, EC 4.1.1.31
   CO2 + H2O + Phosphoenolpyruvate → H+ + Oxaloacetate + Phosphate  (cytosol)
   Genes: NZ_JVGP01000013_1_272